525328.13 (emmamglass/bacterialvaginosis_interactions): Riboflavin metabolism
Organism: Lactobacillus iners DSM 13335
5 reactions and 4 genes.
The model file names no subsystems; reactions are grouped by the subsystem or pathway that their identifiers have in BiGG, VMH, KEGG or MetaCyc, so a group may be only a fragment of its pathway.
The model names genes by KEGG entries, such as bacq:DOE78_13135. These are probably homologs, not this organism's own genes.

1. 5-amino-6-(5-phosphoribitylamino)uracil phosphatase (rxn31834_c), EC 3.1.3.-, 3.1.3.104
   5-Amino-6--5-phosphoribitylaminouracil + H2O => 4--1-D-Ribitylamino-5-aminouracil + Phosphate  (cytosol)
   Genes: bacq:DOE78_13135 or lpw:LpgJCM5343_16560

2. FAD nucleotidohydrolase (rxn00121_c), EC 3.6.1.18, 3.6.1.9
   FAD + H2O => FMN + AMP + 2 H+  (cytosol)

3. ATP:riboflavin 5'-phosphotransferase (rxn32424_c), EC 2.7.1.26
   Riboflavin + ATP <=> FMN + ADP  (cytosol)
   Genes: sbr:SY1_23010 or lpw:LpgJCM5343_07710

4. ATP:FMN adenylyltransferase (rxn33129_c), EC 2.7.7.2
   ATP + FMN => FAD + PPi  (cytosol)
   Genes: sbr:SY1_23010 or lpw:LpgJCM5343_07710

5. Fmn Hydrolase (rxn38689_c), EC 3.1.3.-, 3.1.3.102, 3.1.3.2
   H2O + FMN => Phosphate + H+ + Riboflavin  (cytosol)
   Genes: lpw:LpgJCM5343_16560

Genes: sbr:SY1_23010, lpw:LpgJCM5343_07710, bacq:DOE78_13135, lpw:LpgJCM5343_16560